Valine, leucine and isoleucine biosynthesis in Campylobacter jejuni subsp. jejuni
Subsystem of Campylobacter jejuni subsp. jejuni 84-25 (ModelSEED/ProjectNotebooks), a genome-scale metabolic model of Campylobacter jejuni subsp. jejuni. It holds 10 reactions and 7 genes.
The model file names no subsystems; reactions are grouped by the subsystem or pathway that their identifiers have in BiGG, VMH, KEGG or MetaCyc, so a group may be only a fragment of its pathway.

1. L-Valine:pyruvate aminotransferase, EC 2.6.1.66
   Pyruvate + L-Valine <=> L-Alanine + 3-Methyl-2-oxobutanoate  (cytosol)
   Genes: GAP

2. 3-Carboxy-3-hydroxy-4-methylpentanoate 3-methyl-2-oxobutanoate-lyase, EC 2.3.3.13, 4.1.3.12
   3-Methyl-2-oxobutanoate + Acetyl-CoA + H2O => 2-Isopropylmalate + CoA + H+  (cytosol)
   Genes: peg_12

3. 2-Isopropylmalate hydro-lyase, EC 4.2.1.33
   2-Isopropylmalate <=> 2-Isopropylmaleate + H2O  (cytosol)
   Genes: peg_9 or peg_10

4. 3-Isopropylmalate hydro-lyase, EC 4.2.1.33
   3-Isopropylmalate <=> 2-Isopropylmaleate + H2O  (cytosol)
   Genes: peg_9 and peg_10

5. (R)-2,3-Dihydroxy-3-methylpentanoate:NADP+ oxidoreductase, EC 1.1.1.86
   NADP + 2,3-Dihydroxy-3-methylvalerate <=> (R)-3-Hydroxy-3-methyl-2-oxopentanoate + NADPH + H+  (cytosol)
   Genes: peg_1552

6. (S)-2-Aceto-2-hydroxybutanoate:NADP+ oxidoreductase (isomerizing), EC 1.1.1.86, 5.4.99.3
   2-Aceto-2-hydroxybutanoate <=> (R)-3-Hydroxy-3-methyl-2-oxopentanoate  (cytosol)
   Genes: peg_1552

7. (R)-2,3-Dihydroxy-3-methylpentanoate hydro-lyase, EC 4.2.1.9
   2,3-Dihydroxy-3-methylvalerate => 3MOP + H2O  (cytosol)
   Genes: peg_33

8. 3-Isopropylmalate:NAD+ oxidoreductase, EC 1.1.1.85
   NAD + 3-Isopropylmalate <=> 2-isopropyl-3-oxosuccinate + H+ + NADH  (cytosol)
   Genes: peg_11

9. 2-Oxo-4-methyl-3-carboxypentanoate decarboxylation
   2-isopropyl-3-oxosuccinate + H+ => CO2 + 4MOP  (cytosol)
   Genes: none (spontaneous)

10. (R)-2,3-Dihydroxy-3-methylbutanoate:NADP+ oxidoreductase, EC 1.1.1.86
   2,3-Dihydroxy-isovalerate + NADP <=> 2-Oxo-3-hydroxyisovalerate + NADPH + H+  (cytosol)
   Genes: peg_1552

Genes: peg_12, GAP, peg_1552, peg_33, peg_9, peg_10, peg_11